553199.9 (emmamglass/Bacterial_Pathogens_GENRE_Database): Pyrimidine metabolism
Organism: Cutibacterium acnes SK137
72 reactions and 76 genes.
The model file names no subsystems; reactions are grouped by the subsystem or pathway that their identifiers have in BiGG, VMH, KEGG or MetaCyc, so a group may be only a fragment of its pathway.
The model names genes by KEGG entries, such as sbag:UW38_C0001G0128. These are probably homologs, not this organism's own genes.

- PPi → dCTP in the cytosol. Deoxycytidine Triphosphate:Dna Deoxynucleotidyltransferase (Dna-Directed) (EC 2.7.7.7), encoded by sbag:UW38_C0001G0128 or mesp:C1M53_11155 or kbs:EPA93_43445 or cste:H3L98_02100 or pac:PPA0204 or sfu:Sfum_2789 or pak:HMPREF0675_3789 or pak:HMPREF0675_4211 or cau:Caur_1621 or bch:Bcen2424_6832 or pak:HMPREF0675_3843 or gen:GM3709_3699 or pak:HMPREF0675_3955 or pak:HMPREF0675_3001 or pak:HMPREF0675_4780 or pak:HMPREF0675_3290.
- dCTP + Cytidine ⇌ CMP + H+ + dCDP in the cytosol. dCTP:cytidine 5'-phosphotransferase (EC 2.7.1.48), encoded by pak:HMPREF0675_4778 or brx:BH708_06830.
- CDP + trdrd ⇌ dCDP + H2O + trdox in the cytosol. 2'-Deoxycytidine diphosphate:oxidized-thioredoxin 2'-oxidoreductase (EC 1.17.4.1), encoded by nbv:T478_1341 or pak:HMPREF0675_4085 or pac:PPA2122 or pak:HMPREF0675_5178.
- ATP + H+ + dCMP ⇌ ADP + dCDP in the cytosol. Cytidylate Kinase (EC 2.7.4.14, 2.7.4.25), encoded by pac:PPA1209.
- Uridine + dCTP ⇌ H+ + UMP + dCDP in the cytosol. dCTP:uridine 5'-phosphotransferase (EC 2.7.1.48), encoded by pak:HMPREF0675_4778 or brx:BH708_06830.
- H2O + UMP → Phosphate + Uridine in the cytosol. Rxnqt-4150 (EC 3.1.3.5), encoded by orm:HTY61_18995 or cub:BJK06_09570 or bana:BARAN1_0251 or bln:Blon_2163 or pac:PPA2097 or pak:HMPREF0675_5149.
- Cytidine + H2O + H+ ⇌ Uridine + NH3 in the cytosol. Cytidine Deaminase (EC 3.5.4.5), encoded by pak:HMPREF0675_4783 or dau:Daud_2046.
- ITP + Uridine ⇌ H+ + IDP + UMP in the cytosol. ITP:uridine 5'-phosphotransferase (EC 2.7.1.48), encoded by pak:HMPREF0675_4778 or brx:BH708_06830.
- ITP + Cytidine ⇌ CMP + H+ + IDP in the cytosol. ITP:cytidine 5'-phosphotransferase (EC 2.7.1.48), encoded by pak:HMPREF0675_4778 or brx:BH708_06830.
- ATP + H+ + UMP ⇌ ADP + UDP in the cytosol. Ump Kinase (EC 2.7.4.14, 2.7.4.22, 2.7.4.4), encoded by pac:PPA1209 or pac:PPA1519.
- Uridine + dUTP ⇌ H+ + UMP + dUDP in the cytosol. dUTP:uridine 5'-phosphotransferase (EC 2.7.1.48), encoded by pak:HMPREF0675_4778 or brx:BH708_06830.
- dGTP + Uridine ⇌ H+ + UMP + dGDP in the cytosol. dGTP:uridine 5'-phosphotransferase (EC 2.7.1.48), encoded by pak:HMPREF0675_4778 or brx:BH708_06830.
- GTP + Uridine ⇌ GDP + H+ + UMP in the cytosol. GTP:uridine 5'-phosphotransferase (EC 2.7.1.48), encoded by pak:HMPREF0675_4778 or brx:BH708_06830.
- UTP + Uridine ⇌ UDP + H+ + UMP in the cytosol. UTP:uridine 5'-phosphotransferase (EC 2.7.1.48), encoded by pak:HMPREF0675_4778 or brx:BH708_06830.
- Uridine + TTP ⇌ H+ + UMP + dTDP in the cytosol. dTTP:uridine 5'-phosphotransferase (EC 2.7.1.48), encoded by pak:HMPREF0675_4778 or brx:BH708_06830.
- ATP + Uridine ⇌ ADP + H+ + UMP in the cytosol. ATP:uridine 5'-phosphotransferase (EC 2.7.1.48), encoded by pak:HMPREF0675_4778 or brx:BH708_06830.
- dATP + Uridine ⇌ H+ + UMP + dADP in the cytosol. dATP:uridine 5'-phosphotransferase (EC 2.7.1.48), encoded by pak:HMPREF0675_4778 or brx:BH708_06830.
- dATP + Cytidine ⇌ CMP + H+ + dADP in the cytosol. dATP:cytidine 5'-phosphotransferase (EC 2.7.1.48), encoded by pak:HMPREF0675_4778 or brx:BH708_06830.
- dTMP + ATP + H+ ⇌ dTDP + ADP in the cytosol. Thymidylate Kinase (EC 2.7.4.12, 2.7.4.13, 2.7.4.9), encoded by pak:HMPREF0675_3289 or fsy:FsymDg_4341 or erz:ER308_07000.
- TTP + Cytidine ⇌ CMP + H+ + dTDP in the cytosol. dTTP:cytidine 5'-phosphotransferase (EC 2.7.1.48), encoded by pak:HMPREF0675_4778 or brx:BH708_06830.
- ATP + dTDP ⇌ ADP + TTP in the cytosol. Dtdp Phosphotransferase (EC 2.7.4.6), encoded by pak:HMPREF0675_3888.
- dGTP + Cytidine ⇌ CMP + H+ + dGDP in the cytosol. dGTP:cytidine 5'-phosphotransferase (EC 2.7.1.48), encoded by pak:HMPREF0675_4778 or brx:BH708_06830.
- dUMP + ATP + H+ ⇌ dUDP + ADP in the cytosol. ATP:dUMP phosphotransferase (EC 2.7.4.4, 2.7.4.9), encoded by pak:HMPREF0675_3289 or fsy:FsymDg_4341 or erz:ER308_07000.
- UDP + trdrd ⇌ trdox + H2O + dUDP in the cytosol. 2'-Deoxyuridine 5'-diphosphate:oxidized-thioredoxin (EC 1.17.4.1), encoded by nbv:T478_1341 or pak:HMPREF0675_4085 or pac:PPA2122 or pak:HMPREF0675_5178.
- dUTP + Cytidine ⇌ CMP + H+ + dUDP in the cytosol. dUTP:cytidine 5'-phosphotransferase (EC 2.7.1.48), encoded by pak:HMPREF0675_4778 or brx:BH708_06830.
- ATP + dUDP ⇌ ADP + dUTP in the cytosol. Dudp Phosphotransferase (EC 2.7.4.6), encoded by pak:HMPREF0675_3888.
- dUTP + H2O → PPi + 2 H+ + dUMP in the cytosol. Dutp Pyrophosphatase (EC 3.6.1.19, 3.6.1.23), encoded by pak:HMPREF0675_4114 or cst:CLOST_0588 or pak:HMPREF0675_4723 or pac:PPA0543.
- ATP + Deoxyuridine ⇌ ADP + H+ + dUMP in the cytosol. ATP:deoxyuridine 5'-phosphotransferase (EC 2.7.1.21), encoded by pac:PPA1049.
- H2O + dUMP → Phosphate + Deoxyuridine in the cytosol. 5'-Nucleotidase (Dump) (EC 3.1.3.5), encoded by orm:HTY61_18995 or cub:BJK06_09570 or bana:BARAN1_0251 or bln:Blon_2163 or pac:PPA2097 or pak:HMPREF0675_5149.
- Deoxyuridine + Phosphate ⇌ Uracil + deoxyribose-1-phosphate in the cytosol. deoxyuridine:orthophosphate 2-deoxy-D-ribosyltransferase (EC 2.4.2.1, 2.4.2.23, 2.4.2.3), encoded by pak:HMPREF0675_4775 or pac:PPA1367.
- Uracil + PRPP → UMP + PPi + H+ in the cytosol. UMP diphosphorylase (EC 2.4.2.9), encoded by pak:HMPREF0675_4055 or pac:PPA2184.
- Phosphate + Thymidine ⇌ deoxyribose-1-phosphate + Thymine in the cytosol. Thymidine:Phosphate Deoxy-Alpha-D-Ribosyltransferase (EC 2.4.2.2, 2.4.2.4), encoded by pac:PPA1367.
- 5-Methylcytosine + H2O + H+ ⇌ Thymine + NH3 in the cytosol. 5-Methylcytosine aminohydrolase (EC 3.5.4.1), encoded by sfa:Sfla_2548.
- Deoxycytidine + H2O + H+ ⇌ NH3 + Deoxyuridine in the cytosol. Deoxycytidine aminohydrolase (EC 3.5.4.14, 3.5.4.5), encoded by pak:HMPREF0675_4783 or dau:Daud_2046.
- H2O + H+ + dCMP ⇌ NH3 + dUMP in the cytosol. Dcmp Aminohydrolase (EC 3.5.4.12), encoded by pak:HMPREF0675_5010.
- 5-10-Methylenetetrahydrofolate + dUMP → dTMP + Dihydrofolate in the cytosol. 5,10-Methylenetetrahydrofolate:dUMP C-methyltransferase (EC 2.1.1.45), encoded by pak:HMPREF0675_4722.
- Thymidine + ATP ⇌ dTMP + ADP + H+ in the cytosol. ATP:thymidine 5'-phosphotransferase (EC 2.7.1.21), encoded by pac:PPA1049.
- H2O + dTMP → Phosphate + Thymidine in the cytosol. 5'-nucleotidase (dTMP) (EC 3.1.3.35, 3.1.3.5), encoded by orm:HTY61_18995 or cub:BJK06_09570 or bana:BARAN1_0251 or bln:Blon_2163 or pac:PPA2097 or pak:HMPREF0675_5149.
- NADPH + H+ + trdox ⇌ NADP + trdrd in the cytosol. Thioredoxin Reductase (Nadph) (EC 1.6.4.5, 1.8.1.9), encoded by tfa:BW733_11380 or tac:Ta0984 or sync:CB0101_05815 or pac:PPA2309.
- ATP + dCDP ⇌ ADP + dCTP in the cytosol. Dcdp Phosphotransferase (EC 2.7.4.6), encoded by pak:HMPREF0675_3888.
- PPi → TTP in the cytosol. Deoxythymidine Triphosphate:Dna Deoxynucleotidyltransferase (Dna-Directed) (EC 2.7.7.7), encoded by sbag:UW38_C0001G0128 or mesp:C1M53_11155 or kbs:EPA93_43445 or cste:H3L98_02100 or pac:PPA0204 or sfu:Sfum_2789 or pak:HMPREF0675_3789 or pak:HMPREF0675_4211 or cau:Caur_1621 or bch:Bcen2424_6832 or pak:HMPREF0675_3843 or gen:GM3709_3699 or pak:HMPREF0675_3955 or pak:HMPREF0675_3001 or pak:HMPREF0675_4780 or pak:HMPREF0675_3290.
- Hydracrylic acid + NADP ⇌ 3-Oxopropanoate + NADPH + H+ in the cytosol. 3-Hydroxypropionate:Nadp+ Oxidoreductase (EC 1.1.1.-, 1.1.1.298), encoded by gba:J421_2815 or rbar:AWN76_013280.
- Orotidylic acid + PPi + H+ ⇌ Orotate + PRPP in the cytosol. OPRT (EC 2.4.2.10), encoded by pak:HMPREF0675_4063.
- NAD + S-Dihydroorotate ⇌ NADH + H+ + Orotate in the cytosol. (S)-Dihydroorotate:Nad+ Oxidoreductase (EC 1.3.1.14, 1.3.3.2), encoded by pak:HMPREF0675_4061 or dpi:BN4_10892.
- Phosphate → UDP in the cytosol. Polyribonucleotide:Phosphate Uridylyltransferase (EC 2.7.7.8), encoded by pak:HMPREF0675_4538.
- Phosphate → CDP in the cytosol. Polyribonucleotide:Phosphate Cytidylyltransferase (EC 2.7.7.8), encoded by pak:HMPREF0675_4538.
- ATP + CMP + H+ ⇌ ADP + CDP in the cytosol. Cytidylate Kinase (EC 2.7.4.14, 2.7.4.25), encoded by pac:PPA1209.
- ATP + CDP ⇌ ADP + CTP in the cytosol. ATP:CDP phosphotransferase (EC 2.7.4.6), encoded by pak:HMPREF0675_3888.
- H+ + Orotidylic acid → CO2 + UMP in the cytosol. ODCase (EC 4.1.1.23), encoded by pak:HMPREF0675_4062.
- UppppU + H2O → UTP + H+ + UMP in the cytosol. P1,P4-Bis(5'-Uridyl)-Tetraphosphate Uridylohydrolase (EC 3.6.1.17), encoded by tth:TT_C1859.
- H2O + ATP + L-Glutamine + UTP → CTP + ADP + Phosphate + L-Glutamate + 2 H+ in the cytosol. CTP synthase (EC 6.3.4.2), encoded by pac:PPA1390 or hhm:BN341_18130.
- ATP + NH3 + UTP → ADP + Phosphate + CTP + 2 H+ in the cytosol. Utp:Ammonia Ligase (Adp-Forming) (EC 6.3.4.2), encoded by pac:PPA1390 or hhm:BN341_18130.
- UTP + Cytidine ⇌ UDP + CMP + H+ in the cytosol. UTP:cytidine 5'-phosphotransferase (EC 2.7.1.48), encoded by pak:HMPREF0675_4778 or brx:BH708_06830.
- ATP + UDP ⇌ ADP + UTP in the cytosol. ATP:UDP phosphotransferase (EC 2.7.4.6), encoded by pak:HMPREF0675_3888.
- dCMP + H2O → Phosphate + Deoxycytidine in the cytosol. 5'-Nucleotidase (Dcmp) (EC 3.1.3.-, 3.1.3.5), encoded by orm:HTY61_18995 or cub:BJK06_09570 or bana:BARAN1_0251 or bln:Blon_2163 or pac:PPA2097 or pak:HMPREF0675_5149.
- CMP + H2O → Phosphate + Cytidine in the cytosol. Cytidine-5'-Monophosphate Phosphohydrolase (EC 3.1.3.5, 3.1.3.91), encoded by orm:HTY61_18995 or cub:BJK06_09570 or bana:BARAN1_0251 or bln:Blon_2163 or pac:PPA2097 or pak:HMPREF0675_5149.
- ATP + Cytidine ⇌ ADP + CMP + H+ in the cytosol. ATP:cytidine 5'-phosphotransferase (EC 2.7.1.-, 2.7.1.213, 2.7.1.48), encoded by pak:HMPREF0675_4778 or brx:BH708_06830.
- GTP + Cytidine ⇌ GDP + CMP + H+ in the cytosol. GTP:cytidine 5'-phosphotransferase (EC 2.7.1.-, 2.7.1.48), encoded by pak:HMPREF0675_4778 or brx:BH708_06830.
- Cytosine + H2O + H+ → NH3 + Uracil in the cytosol. Cytosine aminohydrolase (EC 3.5.4.1), encoded by sfa:Sfla_2548.
- 2',3'-Cyclic UMP + H2O ⇌ 3'-UMP + H+ in the cytosol. 2',3'-Cyclic UMP 3'-nucleotidohydrolase (EC 3.1.4.16), encoded by dge:Dgeo_0627 or pak:HMPREF0675_4924.
- H2O + 3'-UMP → Phosphate + Uridine in the cytosol. 3'-nucleotidase (3'-UMP) (EC 3.1.3.6), encoded by dge:Dgeo_0627 or pak:HMPREF0675_4924.
- 2',3'-Cyclic CMP + H2O ⇌ 3'-CMP + H+ in the cytosol. 2',3'-Cyclic CMP 3'-nucleotidohydrolase (EC 3.1.4.16), encoded by dge:Dgeo_0627 or pak:HMPREF0675_4924.
- H2O + 3'-CMP → Phosphate + Cytidine in the cytosol. 3'-nucleotidase (3'-cMP) (EC 3.1.3.6), encoded by dge:Dgeo_0627 or pak:HMPREF0675_4924.
- H2CO3 + H2O + 2 ATP + L-Glutamine → 2 ADP + Phosphate + L-Glutamate + 2 H+ + Carbamoylphosphate in the cytosol. CARBPSYN-RXN (EC 6.3.5.5), encoded by pac:PPA0999 or haxi:HAALTHF_04080n or pak:HMPREF0675_4059.
- Carbamoylphosphate + L-Aspartate → N-Carbamoyl-L-aspartate + Phosphate + H+ in the cytosol. ASPCARBTRANS-RXN (EC 2.1.3.2), encoded by pak:HMPREF0675_4056.
- H+ + N-Carbamoyl-L-aspartate ⇌ S-Dihydroorotate + H2O in the cytosol. Dihydroorotase (EC 3.5.2.3), encoded by pak:HMPREF0675_4057 or pphr:APZ00_20045.
- O2 + S-Dihydroorotate → H2O2 + Orotate in the cytosol. Dihydroorotate Dehydrogenase (Ambiguous) (EC 1.3.3.1, 1.3.98.1), encoded by pak:HMPREF0675_3201.
- 3-Ureidopropanoate + H2O + 2 H+ → CO2 + NH3 + beta-Alanine in the cytosol. Beta-ureidopropionase (EC 3.5.1.6), encoded by pak:HMPREF0675_5230.
- 3-Ureidoisobutyrate + H2O + 2 H+ → L-3-Amino-isobutyrate + CO2 + NH3 in the cytosol. 3-Ureidoisobutyrate amidohydrolase (EC 3.5.1.6), encoded by pak:HMPREF0675_5230.
- PPi → UTP in the cytosol. UTP:RNA uridylyltransferase (EC 2.7.7.48, 2.7.7.52, 2.7.7.6), encoded by pak:HMPREF0675_4881 or pak:HMPREF0675_4938 or pac:PPA1191 or pak:HMPREF0675_4937.
- PPi → CTP in the cytosol. Ctp:Rna Cytidylyltransferase (Dna-Directed) (EC 2.7.7.48, 2.7.7.6), encoded by pak:HMPREF0675_4881 or pak:HMPREF0675_4938 or pac:PPA1191 or pak:HMPREF0675_4937.
- 2'-Deoxy-5-hydroxymethylcytidine-5'-diphosphate + ATP ⇌ 2'-Deoxy-5-hydroxymethylcytidine-5'-triphosphate + ADP in the cytosol. Atp:2'-Deoxy-5-Hydroxymethylcytidine-5'-Diphosphate Phosphotransferase (EC 2.7.4.6), encoded by pak:HMPREF0675_3888.